Lactobacillus rhamnosus CRL1505 (Tjmoutinho/Lactobacillus): Glycolysis / Gluconeogenesis
Organism: Lacticaseibacillus rhamnosus
23 reactions and 40 genes.
The model file names no subsystems; reactions are grouped by the subsystem or pathway that their identifiers have in BiGG, VMH, KEGG or MetaCyc, so a group may be only a fragment of its pathway.

- ATP + Oxaloacetate → ADP + CO2 + Phosphoenolpyruvate in the cytosol. ATP:oxaloacetate carboxy-lyase (transphosphorylating;phosphoenolpyruvate-forming) (EC 4.1.1.49), encoded by 1286405_._4_._peg_._993.
- Oxaloacetate + ITP ⇌ CO2 + Phosphoenolpyruvate + IDP in the cytosol. ITP:oxaloacetate carboxy-lyase (adding ITP; phosphoenolpyruvate-forming) (EC 4.1.1.32), encoded by 1286405_._4_._peg_._792.
- ATP + Pyruvate ⇌ ADP + Phosphoenolpyruvate + H+ in the cytosol. ATP:pyruvate 2-O-phosphotransferase (EC 2.7.1.40), encoded by 1286405_._4_._peg_._499.
- 2-Phospho-D-glycerate ⇌ H2O + Phosphoenolpyruvate in the cytosol. 2-phospho-D-glycerate hydro-lyase (phosphoenolpyruvate-forming) (EC 4.2.1.11), encoded by 1286405_._4_._peg_._108 or 1286405_._4_._peg_._538.
- H2O + Salicin-6P → beta-D-Glucose 6-phosphate + Saligenin in the cytosol. Salicin 6-phosphate glucohydrolase (EC 3.2.1.86), encoded by (1286405_._4_._peg_._1298 or 1286405_._4_._peg_._2127 or 1286405_._4_._peg_._2210 or 1286405_._4_._peg_._238 or 1286405_._4_._peg_._2503 or 1286405_._4_._peg_._3158 or 1286405_._4_._peg_._3159 or 1286405_._4_._peg_._3274) or (1286405_._4_._peg_._1298 or 1286405_._4_._peg_._2127 or 1286405_._4_._peg_._2210 or 1286405_._4_._peg_._238 or 1286405_._4_._peg_._2503 or 1286405_._4_._peg_._3158 or 1286405_._4_._peg_._3159 or 1286405_._4_._peg_._3274).
- beta-D-Glucose 6-phosphate ⇌ D-fructose-6-phosphate in the cytosol. beta-D-Glucose 6-phosphate ketol-isomerase (EC 5.3.1.9), encoded by 1286405_._4_._peg_._263.
- ATP + beta-D-Glucose ⇌ ADP + H+ + beta-D-Glucose 6-phosphate in the cytosol. ATP:beta-D-glucose 6-phosphotransferase (EC 2.7.1.1, 2.7.1.2), encoded by 1286405_._4_._peg_._824.
- D-glucose-6-phosphate ⇌ beta-D-Glucose 6-phosphate in the cytosol. alpha-D-Glucose 6-phosphate ketol-isomerase (EC 5.1.3.15, 5.3.1.9), encoded by 1286405_._4_._peg_._263.
- NAD + Phosphate + Glyceraldehyde3-phosphate ⇌ NADH + H+ + 1,3-Bisphospho-D-glycerate in the cytosol. D-Glyceraldehyde-3-phosphate:NAD+ oxidoreductase(phosphorylating) (EC 1.2.1.12, 1.2.1.59), encoded by 1286405_._4_._peg_._105.
- ATP + 3-Phosphoglycerate ⇌ ADP + 1,3-Bisphospho-D-glycerate in the cytosol. ATP:3-phospho-D-glycerate 1-phosphotransferase (EC 2.7.2.3), encoded by 1286405_._4_._peg_._106 or 1286405_._4_._peg_._3258.
- H+ + 1,3-Bisphospho-D-glycerate ⇌ DPG in the cytosol. 3-phospho-D-glycerate 1,2-phosphomutase (EC 5.4.2.1, 5.4.2.4), encoded by 1286405_._4_._peg_._84.
- Oxaloacetate + GTP → CO2 + GDP + Phosphoenolpyruvate in the cytosol. GTP:oxaloacetate carboxy-lyase (adding GTP;phosphoenolpyruvate-forming) (EC 4.1.1.32), encoded by 1286405_._4_._peg_._792.
- NAD + L-Lactate ⇌ NADH + Pyruvate + H+ in the cytosol. (S)-Lactate:NAD+ oxidoreductase (EC 1.1.1.27), encoded by (1286405_._4_._peg_._1641 or 1286405_._4_._peg_._1716 or 1286405_._4_._peg_._2649 or 1286405_._4_._peg_._447) or (1286405_._4_._peg_._1641 or 1286405_._4_._peg_._1716 or 1286405_._4_._peg_._2649 or 1286405_._4_._peg_._447).
- Pyruvate + TPP + H+ → CO2 + 2-Hydroxyethyl-ThPP in the cytosol. pyruvate:thiamin diphosphate acetaldehydetransferase (decarboxylating) (EC 1.2.4.1, 2.2.1.6, 4.1.1.1), encoded by 1286405_._4_._peg_._1014 or (1286405_._4_._peg_._443 and 1286405_._4_._peg_._444).
- Lipoamide + 2-Hydroxyethyl-ThPP ⇌ TPP + S-Acetyldihydrolipoamide in the cytosol. 2-(alpha-Hydroxyethyl)thiamine diphosphate:lipoamide (EC 1.2.4.1), encoded by 1286405_._4_._peg_._443 and 1286405_._4_._peg_._444.
- Acetyl-CoA + Dihydrolipoamide ⇌ CoA + S-Acetyldihydrolipoamide in the cytosol. acetyl-CoA:enzyme N6-(dihydrolipoyl)lysine S-acetyltransferase (EC 2.3.1.12), encoded by 1286405_._4_._peg_._445.
- Glyceraldehyde3-phosphate ⇌ Glycerone-phosphate in the cytosol. D-glyceraldehyde-3-phosphate aldose-ketose-isomerase (EC 5.3.1.1), encoded by 1286405_._4_._peg_._2318 or (1286405_._4_._peg_._107 or 1286405_._4_._peg_._3257).
- 2 H+ + 2 Glucose-1-phosphate ⇌ D-Glucose + alpha-D-glucose-1,6-biphosphate in the cytosol. D-Glucose-1-phosphate:D-glucose-1-phosphate 6-phosphotransferase (EC 2.7.1.41), encoded by 1286405_._4_._peg_._1815 or 1286405_._4_._peg_._2097.
- D-Glucose ⇌ beta-D-Glucose in the cytosol. D-glucose 1-epimerase (EC 5.1.3.3), encoded by 1286405_._4_._peg_._2693 or 1286405_._4_._peg_._963.
- H2O + Arbutin-6P → Quinol + beta-D-Glucose 6-phosphate in the cytosol. Arbutin 6-phosphate glucohydrolase (EC 3.2.1.86), encoded by (1286405_._4_._peg_._1298 or 1286405_._4_._peg_._2127 or 1286405_._4_._peg_._2210 or 1286405_._4_._peg_._238 or 1286405_._4_._peg_._2503 or 1286405_._4_._peg_._3158 or 1286405_._4_._peg_._3159 or 1286405_._4_._peg_._3274) or (1286405_._4_._peg_._1298 or 1286405_._4_._peg_._2127 or 1286405_._4_._peg_._2210 or 1286405_._4_._peg_._238 or 1286405_._4_._peg_._2503 or 1286405_._4_._peg_._3158 or 1286405_._4_._peg_._3159 or 1286405_._4_._peg_._3274).
- 2-Phospho-D-glycerate ⇌ 3-Phosphoglycerate in the cytosol. 2-Phospho-D-glycerate 2,3-phosphomutase (EC 5.4.2.1, 5.4.2.11, 5.4.2.12), encoded by 1286405_._4_._peg_._1255 or 1286405_._4_._peg_._1463.
- NAD + Ethanol ⇌ NADH + H+ + Acetaldehyde in the cytosol. Ethanol:NAD+ oxidoreductase (EC 1.1.1.1, 1.1.1.71), encoded by (1286405_._4_._peg_._1797 or 1286405_._4_._peg_._2801 or 1286405_._4_._peg_._3105) or (1286405_._4_._peg_._1797 or 1286405_._4_._peg_._2801 or 1286405_._4_._peg_._3105).
- Glucose-1-phosphate ⇌ D-glucose-6-phosphate in the cytosol. alpha-D-Glucose 1-phosphate 1,6-phosphomutase (EC 5.4.2.2, 5.4.2.5), encoded by 1286405_._4_._peg_._119.